One subsystem of E. coli iJR904 (bioasp/meneco-pp), a genome-scale metabolic model of an organism or community that the file does not name: 13 reactions.
The model file names no subsystems; reactions are grouped by the subsystem or pathway that their identifiers have in BiGG, VMH, KEGG or MetaCyc, so a group may be only a fragment of its pathway.

1. Aconitate hydratase, EC 4.2.1.3
   Citrate ⇌ Isocitrate  (cytosol)

2. Isocitrate dehydrogenase (NADP), EC 1.1.1.42
   Isocitrate + NADP+ ⇌ CO2 + 2-Oxoglutarate + NADPH  (cytosol)

3. 2-Oxogluterate dehydrogenase, EC 1.2.1.52, 1.2.4.2, 1.8.1.4
   2-Oxoglutarate + CoA + NAD+ → CO2 + Succinyl-CoA + NADH  (cytosol)

4. Succinyl-CoA synthetase (ADP-forming), EC 6.2.1.5
   ATP C10H12N5O13P3 + CoA + Succinate ⇌ ADP C10H12N5O10P2 + Succinyl-CoA + Phosphate  (cytosol)

5. Citrate lyase, EC 4.1.3.6
   Citrate → Acetate + Oxaloacetate  (cytosol)

6. Citrate synthase, EC 2.3.3.1, 2.3.3.16, 2.3.3.3
   Acetyl-CoA + H2O + Oxaloacetate → H+ + Citrate + CoA  (cytosol)

7. Malate dehydrogenase, EC 1.1.1.299, 1.1.1.37
   mal-L + NAD+ ⇌ H+ + Oxaloacetate + NADH  (cytosol)

8. Fumarate reductase
   Fumarate + Menaquinol 8 → Succinate + Menaquinone 8  (cytosol)

9. Malate dehydrogenase (menaquinone 8 as acceptor)
   mal-L + Menaquinone 8 → Menaquinol 8 + Oxaloacetate  (cytosol)

10. SUCD1i
   FAD + Succinate → FADH2 + Fumarate  (cytosol)

11. Fumarate reductase, EC 1.3.99.1
   2-Demethylmenaquinol 8 + Fumarate → Succinate + 2-Demethylmenaquinone 8  (cytosol)

12. Fumarase, EC 4.2.1.2
   Fumarate + H2O ⇌ mal-L  (cytosol)

13. Malate dehydrogenase (ubiquinone 8 as acceptor)
   mal-L + Ubiquinone-8 → Ubiquinol-8 + Oxaloacetate  (cytosol)

Subsystem: Citric Acid Cycle